Polaromonas sp. JS666 (ModelSEED/ProjectNotebooks): Tyrosine metabolism
Organism: Polaromonas sp. JS666
3 reactions and 8 genes.
The model file names no subsystems; reactions are grouped by the subsystem or pathway that their identifiers have in BiGG, VMH, KEGG or MetaCyc, so a group may be only a fragment of its pathway.

1. rxn01203, EC 4.1.2.-
   2,4-Dihydroxyhept-2-enedioate → Pyruvate + 4-Oxobutanoate  (cytosol)
   Genes: peg_4049 or peg_463 or peg_1767 or peg_2968

2. 5-Carboxymethyl-2-hydroxymuconate, EC 5.3.3.10
   5-Carboxymethyl-2-hydroxymuconate ⇌ 5-Carboxy-2-oxohept-3-enedioate  (cytosol)
   Genes: peg_3435

3. rxn02883, EC 4.2.1.-
   2,4-Dihydroxyhept-2-enedioate → H2O + 2-Oxohept-3-enedioate  (cytosol)
   Genes: peg_1730 or peg_1766 or peg_2967